Steroid hormone biosynthesis in Candidatus Methanomassiliicoccus intestinalis (metagenomic species pangenome msp_0896)
Subsystem of Gut microbiome atlas model msp_0896, a genome-scale metabolic model of Candidatus Methanomassiliicoccus intestinalis (metagenomic species pangenome msp_0896). It holds 7 reactions.
The model file names no subsystems; reactions are grouped by the subsystem or pathway that their identifiers have in BiGG, VMH, KEGG or MetaCyc, so a group may be only a fragment of its pathway.

- NADH + H+ + Androstenedione -> NAD + Testosterone in the cytosol. Testosterone:NAD+ oxidoreductase (EC 1.1.1.51, 1.1.1.63, 1.1.1.239), no gene assigned.
- NADH + H+ + Estrone -> NAD + Estradiol in the cytosol. Estradiol-17beta:NAD+ 17-oxidoreductase (EC 1.1.1.51, 1.1.1.62), no gene assigned.
- NADPH + H+ + Estrone -> NADP + Estradiol in the cytosol. Estradiol-17beta:NADP+ 17-oxidoreductase (EC 1.1.1.51, 1.1.1.62), no gene assigned.
- NADH + H+ + 16alpha-Hydroxyestrone -> NAD + Estriol in the cytosol. Estriol:NAD+ 17-oxidoreductase (EC 1.1.1.62), no gene assigned.
- NADP + Estriol <-> NADPH + H+ + 16alpha-Hydroxyestrone in the cytosol. Estriol:NADP+ 17-oxidoreductase (EC 1.1.1.62), no gene assigned.
- NADH + H+ + 4-Androsten-11beta-ol-3,17-dione -> NAD + 11beta-Hydroxytestosterone in the cytosol. 11beta,17beta-dihydroxy-4-androsten-3-one:NAD+ 17-oxidoreductase (EC 1.1.1.62), no gene assigned.
- NADP + 11beta-Hydroxytestosterone <-> NADPH + H+ + 4-Androsten-11beta-ol-3,17-dione in the cytosol. 11beta,17beta-dihydroxy-4-androsten-3-one:NADP+ 17-oxidoreductase (EC 1.1.1.62), no gene assigned.